One subsystem of Lactobacillus casei strain W14 (Tjmoutinho/Lactobacillus), a genome-scale metabolic model of Lacticaseibacillus casei: 14 reactions and 23 genes.
The model file names no subsystems; reactions are grouped by the subsystem or pathway that their identifiers have in BiGG, VMH, KEGG or MetaCyc, so a group may be only a fragment of its pathway.

- UDP-glucose <-> UDP-galactose in the cytosol. UDPglucose 4-epimerase (EC 5.1.3.2), encoded by 1582__SBML_DOTVSBML_DOT__peg_._1292 or 1582__SBML_DOTVSBML_DOT__peg_._1980.
- UTP + D-Galactose 1-phosphate <-> PPi + UDP-galactose in the cytosol. UTP:alpha-D-galactose-1-phosphate uridylyltransferase (EC 2.7.7.10), encoded by 1582__SBML_DOTVSBML_DOT__peg_._1293.
- 6-Phospho-D-galactose <-> D-Tagatose 6-phosphate in the cytosol. D-Galactose 6-phosphate ketol-isomerase (EC 5.3.1.26), encoded by 1582__SBML_DOTVSBML_DOT__peg_._1306 or 1582__SBML_DOTVSBML_DOT__peg_._1305.
- UTP + D-Tagatose 6-phosphate <-> UDP + H+ + D-Tagatose 1,6-biphosphate in the cytosol. UTP:D-Tagatose 6-phosphate 1-phosphotransferase (EC 2.7.1.11), encoded by 1582__SBML_DOTVSBML_DOT__peg_._78.
- CTP + D-Tagatose 6-phosphate <-> H+ + CDP + D-Tagatose 1,6-biphosphate in the cytosol. CTP:D-Tagatose 6-phosphate 1-phosphotransferase (EC 2.7.1.11), encoded by 1582__SBML_DOTVSBML_DOT__peg_._78.
- ATP + D-Tagatose 6-phosphate <-> ADP + H+ + D-Tagatose 1,6-biphosphate in the cytosol. ATP:D-tagatose-6-phosphate 1-phosphotransferase (EC 2.7.1.11, 2.7.1.144, 2.7.1.56), encoded by ((1582__SBML_DOTVSBML_DOT__peg_._1303 or 1582__SBML_DOTVSBML_DOT__peg_._1827) and 1582__SBML_DOTVSBML_DOT__peg_._214) or 1582__SBML_DOTVSBML_DOT__peg_._230 or 1582__SBML_DOTVSBML_DOT__peg_._78 or 1582__SBML_DOTVSBML_DOT__peg_._1291.
- ITP + D-Tagatose 6-phosphate <-> H+ + IDP + D-Tagatose 1,6-biphosphate in the cytosol. ITP:D-Tagatose 6-phosphate 1-phosphotransferase (EC 2.7.1.11), encoded by 1582__SBML_DOTVSBML_DOT__peg_._78.
- D-Tagatose 1,6-biphosphate <-> Glycerone-phosphate + Glyceraldehyde3-phosphate in the cytosol. D-tagatose 1,6-bisphosphate D-glyceraldehyde-3-phosphate-lyase (glycerone-phosphate-forming) (EC 4.1.2.40), encoded by 1582__SBML_DOTVSBML_DOT__peg_._1304 or 1582__SBML_DOTVSBML_DOT__peg_._1761 or 1582__SBML_DOTVSBML_DOT__peg_._2866.
- H2O + Stachyose -> Galactose + Melitose in the cytosol. a-galactosidase (stachyose) (EC 3.2.1.22), encoded by 1582__SBML_DOTVSBML_DOT__peg_._1059 or 1582__SBML_DOTVSBML_DOT__peg_._1779 or 1582__SBML_DOTVSBML_DOT__peg_._1933 or 1582__SBML_DOTVSBML_DOT__peg_._370 or 1582__SBML_DOTVSBML_DOT__peg_._655 or 1582__SBML_DOTVSBML_DOT__peg_._976.
- H2O + Melibiose <-> D-Glucose + Galactose in the cytosol. melibiose galactohydrolase (EC 3.2.1.22), encoded by 1582__SBML_DOTVSBML_DOT__peg_._1059 or 1582__SBML_DOTVSBML_DOT__peg_._1779 or 1582__SBML_DOTVSBML_DOT__peg_._1933 or 1582__SBML_DOTVSBML_DOT__peg_._370 or 1582__SBML_DOTVSBML_DOT__peg_._655 or 1582__SBML_DOTVSBML_DOT__peg_._976.
- ATP + Galactose <-> ADP + H+ + D-Galactose 1-phosphate in the cytosol. ATP:D-galactose 1-phosphotransferase (EC 2.7.1.6), encoded by 1582__SBML_DOTVSBML_DOT__peg_._1291.
- H2O + Melitose -> Sucrose + Galactose in the cytosol. Raffinose galactohydrolase (EC 3.2.1.22), encoded by 1582__SBML_DOTVSBML_DOT__peg_._1059 or 1582__SBML_DOTVSBML_DOT__peg_._1779 or 1582__SBML_DOTVSBML_DOT__peg_._1933 or 1582__SBML_DOTVSBML_DOT__peg_._370 or 1582__SBML_DOTVSBML_DOT__peg_._655 or 1582__SBML_DOTVSBML_DOT__peg_._976.
- H2O + Sucrose -> D-Glucose + D-Fructose in the cytosol. sucrose glucohydrolase (EC 3.2.1.10, 3.2.1.20, 3.2.1.48), encoded by (1582__SBML_DOTVSBML_DOT__peg_._1121 or 1582__SBML_DOTVSBML_DOT__peg_._1832) or 1582__SBML_DOTVSBML_DOT__peg_._705.
- H2O + Manninotriose -> Galactose + Melibiose in the cytosol. rxn03838 (EC 3.2.1.22), encoded by 1582__SBML_DOTVSBML_DOT__peg_._1059 or 1582__SBML_DOTVSBML_DOT__peg_._1779 or 1582__SBML_DOTVSBML_DOT__peg_._1933 or 1582__SBML_DOTVSBML_DOT__peg_._370 or 1582__SBML_DOTVSBML_DOT__peg_._655 or 1582__SBML_DOTVSBML_DOT__peg_._976.

Genes: 1582__SBML_DOTVSBML_DOT__peg_._78, 1582__SBML_DOTVSBML_DOT__peg_._1303, 1582__SBML_DOTVSBML_DOT__peg_._1827, 1582__SBML_DOTVSBML_DOT__peg_._214, 1582__SBML_DOTVSBML_DOT__peg_._230, 1582__SBML_DOTVSBML_DOT__peg_._1291, 1582__SBML_DOTVSBML_DOT__peg_._1292, 1582__SBML_DOTVSBML_DOT__peg_._1980, 1582__SBML_DOTVSBML_DOT__peg_._1304, 1582__SBML_DOTVSBML_DOT__peg_._1761, 1582__SBML_DOTVSBML_DOT__peg_._2866, 1582__SBML_DOTVSBML_DOT__peg_._1121, 1582__SBML_DOTVSBML_DOT__peg_._1832, 1582__SBML_DOTVSBML_DOT__peg_._705, 1582__SBML_DOTVSBML_DOT__peg_._1306, 1582__SBML_DOTVSBML_DOT__peg_._1305, 1582__SBML_DOTVSBML_DOT__peg_._1059, 1582__SBML_DOTVSBML_DOT__peg_._1779, 1582__SBML_DOTVSBML_DOT__peg_._1933, 1582__SBML_DOTVSBML_DOT__peg_._370, 1582__SBML_DOTVSBML_DOT__peg_._655, 1582__SBML_DOTVSBML_DOT__peg_._976, 1582__SBML_DOTVSBML_DOT__peg_._1293

Subsystem: Galactose metabolism